Cardiolipin Biosynthesis CL(i-12:0/a-13:0/i-15:0/a-17:0) (SMP0049610, PW050518)

Organism: Homo sapiens
Category: Disease

Summary
Cardiolipin (CL) is an important component of the inner mitochondrial membrane where it constitutes about 20% of the total lipid composition. It is essential for the optimal function of numerous enzymes that are involved in mitochondrial energy metabolism. (Wikipedia) Cardiolipin biosynthesis occurs mainly in the mitochondria, but there also exists an alternative synthesis route for CDP-diacylglycerol that takes place in the endoplasmic reticulum. This second route may supplement this pathway. All membrane-localized enzymes are coloured dark green in the image. First, dihydroxyacetone phosphate (or glycerone phosphate) from glycolysis is used by the cytosolic enzyme glycerol-3-phosphate dehydrogenase [NAD(+)] to synthesize sn-glycerol 3-phosphate. Second, the mitochondrial outer membrane enzyme glycerol-3-phosphate acyltransferase esterifies an acyl-group to the sn-1 position of sn-glycerol 3-phosphate to form 1-acyl-sn-glycerol 3-phosphate (lysophosphatidic acid or LPA). Third, the enzyme 1-acyl-sn-glycerol-3-phosphate acyltransferase converts LPA into phosphatidic acid (PA or 1,2-diacyl-sn-glycerol 3-phosphate) by esterifying an acyl-group to the sn-2 position of the glycerol backbone. PA is then transferred to the inner mitochondrial membrane to continue cardiolipin synthesis. Fourth, magnesium-dependent phosphatidate cytidylyltransferase catalyzes the conversion of PA into CDP-diacylglycerol. Fifth, CDP-diacylglycerol--glycerol-3-phosphate 3-phosphatidyltransferase synthesizes phosphatidylglycerophosphate (PGP). Sixth, phosphatidylglycerophosphatase and protein-tyrosine phosphatase dephosphorylates PGP to form phosphatidylglycerol (PG). Last, cardiolipin synthase catalyzes the synthesis of cardiolipin by transferring a phosphatidyl group from a second CDP-diacylglycerol to PG. It requires a divalent metal cation cofactor. Newly synthesized cardiolipins undergo remodeling, a process carried out by the enzyme tafazzin. A mutated tafazzin gene disrupts this post-synthetic remodeling and causes Barth syndrome (BTHS), an X-linked human disease (PMID: 16973164). BTHS patients seem to lack acyl specificity and consequently, many potential cardiolipin species can exist (PMID: 16226238).

Reactions
1. NADH + Dihydroxyacetone phosphate + Hydrogen Ion => NAD + Glycerol 3-phosphate; enzyme: Glycerol-3-phosphate dehydrogenase [NAD(+)], cytoplasmic (GPD1)
2. Isododecanoyl-CoA + Glycerol 3-phosphate => Coenzyme A + LPA(i-12:0/0:0); enzyme: Glycerol-3-phosphate acyltransferase 1, mitochondrial (GPAM)
3. LPA(i-12:0/0:0) + Anteisotridecanoyl-CoA => Coenzyme A + PA(i-12:0/a-13:0); enzyme: 1-acyl-sn-glycerol-3-phosphate acyltransferase epsilon (AGPAT5)
4. Cytidine triphosphate + PA(i-12:0/a-13:0) => CDP-DG(i-12:0/a-13:0) + Pyrophosphate; enzyme: Phosphatidate cytidylyltransferase 2 (CDS2); EC 2.7.7.41
5. CDP-DG(i-12:0/a-13:0) + Glycerol 3-phosphate => Cytidine monophosphate + PGP(i-12:0/a-13:0); enzyme: CDP-diacylglycerol--glycerol-3-phosphate 3-phosphatidyltransferase, mitochondrial (PGS1); EC 2.7.8.5
6. Water + PGP(i-12:0/a-13:0) => PG(i-12:0/a-13:0) + Phosphate; enzyme: Phosphatidylglycerophosphatase and protein-tyrosine phosphatase 1 (PTPMT1)
7. CDP-DG(i-15:0/a-17:0) + PG(i-12:0/a-13:0) => Cytidine monophosphate + CL(i-12:0/a-13:0/i-15:0/a-17:0); enzyme: Cardiolipin synthase (CRLS1)

Linked pathways
Glycolysis via Dihydroxyacetone phosphate

Proteins
Phosphatidate cytidylyltransferase 2 (CDS2, O95674); Cardiolipin synthase (CRLS1, Q9UJA2); CDP-diacylglycerol--glycerol-3-phosphate 3-phosphatidyltransferase, mitochondrial (PGS1, Q32NB8); Glycerol-3-phosphate acyltransferase 1, mitochondrial (GPAM, Q9HCL2); Glycerol-3-phosphate dehydrogenase [NAD(+)], cytoplasmic (GPD1, P21695); Phosphatidylglycerophosphatase and protein-tyrosine phosphatase 1 (PTPMT1, Q8WUK0); 1-acyl-sn-glycerol-3-phosphate acyltransferase epsilon (AGPAT5, Q9NUQ2)

Metabolites
Anteisotridecanoyl-CoA; CDP-DG(i-12:0/a-13:0); CDP-DG(i-15:0/a-17:0); CL(i-12:0/a-13:0/i-15:0/a-17:0); Coenzyme A; Cytidine monophosphate; Cytidine triphosphate; Dihydroxyacetone phosphate; Glycerol 3-phosphate; Hydrogen Ion; Isododecanoyl-CoA; LPA(i-12:0/0:0); NAD; NADH; PA(i-12:0/a-13:0); PG(i-12:0/a-13:0); PGP(i-12:0/a-13:0); Phosphate; Pyrophosphate; Water

References
PMID 16678169, PMID 21173190, PMID 22409430, PMID 18238778, PMID 16460752, PMID 24549054, PMID 7772607, PMID 14702039, PMID 17974005